Pathway: Two-component system - Lactobacillus helveticus KLDS1.8701
KEGG pathway lhd02020
Organism: Lactobacillus helveticus KLDS1.8701 (Prokaryotes > Bacteria > Bacilli > Lactobacillus)
Genes are placed on KEGG's reference pathway by orthology. The organism may not use every step.
Class: Environmental Information Processing > Signal transduction

[Interactions and regulation (reference wiring, genes placed by orthology)]
* HUO_01435 [vicK] activates HUO_01430 [vicR] by phosphorylation.
* HUO_04140 [arlS] activates HUO_04135 [arlR] by phosphorylation.

[Genes]
* HUO_02820: phosphate ABC transporter substrate-binding protein [K02040]
* HUO_01455: serine protease [K04771; EC 3.4.21.107]
* HUO_01435: histidine kinase [K07652; EC 2.7.13.3]
* HUO_01430: PhoP family transcriptional regulator [K07668]
* HUO_00850: chromosomal replication initiator protein DnaA [K02313]
* HUO_00585: cytochrome C peroxidase [K03367; EC 6.1.1.13]
* HUO_00580: alanine transporter [K03739]
* HUO_00575: alanine-phosphoribitol ligase [K14188; EC 6.1.1.13]
* HUO_00570: cytochrome C552 [K03740]
* HUO_04140: histidine kinase [K18940; EC 2.7.13.3]
* HUO_04135: PhoB family transcriptional regulator [K18941]
* HUO_07170: [citrate [pro-3S]-lyase] ligase [K01910; EC 6.2.1.22]
* HUO_07165: citrate lyase [K01646]
* HUO_07160: citrate lyase subunit beta [K01644; EC 4.1.3.34]
* HUO_07155: citrate lyase subunit alpha [K01643; EC 2.8.3.10]
* HUO_05515: apo-citrate lyase phosphoribosyl-dephospho-CoA transferase [K05964; EC 2.7.7.61]
* HUO_03755: triphosphoribosyl-dephospho-CoA synthase [K05966; EC 2.4.2.52]
* HUO_04275: glutamine synthetase [K01915; EC 6.3.1.2]
* HUO_08895: 3-ketoacyl-CoA thiolase [K00626; EC 2.3.1.9]
* HUO_08380: protein tyrosine phosphatase [K25307; EC 3.1.3.48]
* HUO_08930: UDP-N-acetylglucosamine 2-epimerase [K01791; EC 5.1.3.14]
* HUO_10075: UDP-N-acetylglucosamine 2-epimerase [K01791; EC 5.1.3.14]
